One subsystem of AGORA2 Clostridium botulinum F str Langeland, a genome-scale metabolic model of Clostridium botulinum F str Langeland, version 2.01: 107 reactions and 8 genes.

1. 10-methyl-undecanoyl-ACPmalonyl-[acyl-carrier-protein] C-acyltransferase (decarboxylating), EC 2.3.1.41
   10-methyl-undecanoyl-ACP + proton + Malonyl-[acyl-carrier protein] => 12-methyl-3-oxo-tridecanoyl-ACP + acyl carrier protein + Carbon dioxide  (cytosol)
   Genes: (CLI_RS18580 or CLI_RS12935) and CLI_RS18555

2. 12-methyl-3-oxo-tridecanoyl-ACPNADP+ oxidoreductase, EC 1.1.1.100
   12-methyl-3-oxo-tridecanoyl-ACP + proton + Nicotinamide adenine dinucleotide phosphate - reduced <=> 12-methyl-3-hydroxy-tridecanoyl-ACP + Nicotinamide adenine dinucleotide phosphate  (cytosol)
   Genes: CLI_RS18560 or CLI_RS02735

3. 12-methyl-tridecanoyl-ACPmalonyl-[acyl-carrier-protein] C-acyltransferase (decarboxylating), EC 2.3.1.41
   12-methyl-tridecanoyl-ACP + proton + Malonyl-[acyl-carrier protein] => 14-methyl-3-oxo-pentadecanoyl-ACP + acyl carrier protein + Carbon dioxide  (cytosol)
   Genes: CLI_RS18555 and (CLI_RS12935 or CLI_RS18580)

4. 14-methyl-3-oxo-pentadecanoyl-ACPNADP+ oxidoreductase, EC 1.1.1.100
   14-methyl-3-oxo-pentadecanoyl-ACP + proton + Nicotinamide adenine dinucleotide phosphate - reduced <=> 14-methyl-3-hydroxy-pentadecanoyl-ACP + Nicotinamide adenine dinucleotide phosphate  (cytosol)
   Genes: CLI_RS18560 or CLI_RS02735

5. 2-methylpropionyl-ACPmalonyl-[acyl-carrier-protein] C-acyltransferase (decarboxylating), EC 2.3.1.41
   2-methylpropionyl-ACP,isobutyryl-ACP + proton + Malonyl-[acyl-carrier protein] => 4-methyl-3-oxo-pentanoyl-ACP + acyl carrier protein + Carbon dioxide  (cytosol)
   Genes: CLI_RS18555 and (CLI_RS12935 or CLI_RS18580)

6. 4-methyl-3-oxo-pentanoyl-ACPNADP+ oxidoreductase, EC 1.1.1.100
   4-methyl-3-oxo-pentanoyl-ACP + proton + Nicotinamide adenine dinucleotide phosphate - reduced <=> 4-methyl-3-hydroxy-pentanoyl-ACP + Nicotinamide adenine dinucleotide phosphate  (cytosol)
   Genes: CLI_RS18560 or CLI_RS02735

7. 3-methylbutanoyl-ACPmalonyl-[acyl-carrier-protein] C-acyltransferase (decarboxylating), EC 2.3.1.41
   3-methylbutanoyl-ACP,isovaleryl-ACP + proton + Malonyl-[acyl-carrier protein] => 5-methyl-3-oxo-hexanoyl-ACP + acyl carrier protein + Carbon dioxide  (cytosol)
   Genes: CLI_RS18555 and (CLI_RS18580 or CLI_RS12935)

8. 5-methyl-3-oxo-hexanoyl-ACPNADP+ oxidoreductase, EC 1.1.1.100
   5-methyl-3-oxo-hexanoyl-ACP + proton + Nicotinamide adenine dinucleotide phosphate - reduced <=> 5-methyl-3-hydroxy-hexanoyl-ACP + Nicotinamide adenine dinucleotide phosphate  (cytosol)
   Genes: CLI_RS02735 or CLI_RS18560

9. 5-methyl-3-hydroxy-hexanoyl-ACP hydro-lyase, EC 4.2.1.59
   5-methyl-3-hydroxy-hexanoyl-ACP => 5-methyl-trans-hex-2-enoyl-ACP + Water  (cytosol)

10. 5mthex2eACP[c][e]:nad[c]P+ oxidoreductase (A-specific), EC 1.3.1.10
   5-methyl-trans-hex-2-enoyl-ACP + proton + Nicotinamide adenine dinucleotide phosphate - reduced => 5-methyl-hexanoyl-ACP + Nicotinamide adenine dinucleotide phosphate  (cytosol)

11. 5-methyl-hexanoyl-ACPmalonyl-[acyl-carrier-protein] C-acyltransferase (decarboxylating), EC 2.3.1.41
   5-methyl-hexanoyl-ACP + proton + Malonyl-[acyl-carrier protein] => 7-methyl-3-oxo-octanoyl-ACP + acyl carrier protein + Carbon dioxide  (cytosol)
   Genes: CLI_RS18555 and (CLI_RS18580 or CLI_RS12935)

12. 7-methyl-3-oxo-octanoyl-ACPNADP+ oxidoreductase, EC 1.1.1.100
   7-methyl-3-oxo-octanoyl-ACP + proton + Nicotinamide adenine dinucleotide phosphate - reduced <=> 7-methyl-3-hydroxy-octanoyl-ACP + Nicotinamide adenine dinucleotide phosphate  (cytosol)
   Genes: CLI_RS18560 or CLI_RS02735

13. 7-methyl-3-hydroxy-octanoyl-ACP hydro-lyase, EC 4.2.1.59
   7-methyl-3-hydroxy-octanoyl-ACP => 7-methyl-trans-oct-2-enoyl-ACP + Water  (cytosol)

14. 7mtoct2eACP[c][e]:nad[c]P+ oxidoreductase (A-specific), EC 1.3.1.10
   7-methyl-trans-oct-2-enoyl-ACP + proton + Nicotinamide adenine dinucleotide phosphate - reduced => 7-methyl-octanoyl-ACP + Nicotinamide adenine dinucleotide phosphate  (cytosol)

15. 7-methyl-octanoyl-ACPmalonyl-[acyl-carrier-protein] C-acyltransferase (decarboxylating), EC 2.3.1.41
   7-methyl-octanoyl-ACP + proton + Malonyl-[acyl-carrier protein] => 9-methyl-3-oxo-decanoyl-ACP + acyl carrier protein + Carbon dioxide  (cytosol)
   Genes: CLI_RS18555 and (CLI_RS18580 or CLI_RS12935)

16. 9-methyl-3-oxo-decanoyl-ACPNADP+ oxidoreductase, EC 1.1.1.100
   9-methyl-3-oxo-decanoyl-ACP + proton + Nicotinamide adenine dinucleotide phosphate - reduced <=> 9-methyl-3-hydroxy-decanoyl-ACP + Nicotinamide adenine dinucleotide phosphate  (cytosol)
   Genes: CLI_RS02735 or CLI_RS18560

17. 9-methyl-3-hydroxy-decanoyl-ACP hydro-lyase, EC 4.2.1.59
   9-methyl-3-hydroxy-decanoyl-ACP => 9-methyl-trans-dec-2-enoyl-ACP + Water  (cytosol)

18. 9-methyl-trans-dec-2-enoyl-ACPNAD+ oxidoreductase (A-specific), EC 1.3.1.9
   9-methyl-trans-dec-2-enoyl-ACP + proton + Nicotinamide adenine dinucleotide - reduced => 9-methyl-decanoyl-ACP + Nicotinamide adenine dinucleotide  (cytosol)

19. 9-methyl-decanoyl-ACPmalonyl-[acyl-carrier-protein] C-acyltransferase (decarboxylating), EC 2.3.1.41
   9-methyl-decanoyl-ACP + proton + Malonyl-[acyl-carrier protein] => 11-methyl-3-oxo-dodecanoyl-ACP + acyl carrier protein + Carbon dioxide  (cytosol)
   Genes: (CLI_RS18580 or CLI_RS12935) and CLI_RS18555

20. 11-methyl-3-oxo-dodecanoyl-ACPNADP+ oxidoreductase, EC 1.1.1.100
   11-methyl-3-oxo-dodecanoyl-ACP + proton + Nicotinamide adenine dinucleotide phosphate - reduced <=> 11-methyl-3-hydroxy-dodecanoyl-ACP + Nicotinamide adenine dinucleotide phosphate  (cytosol)
   Genes: CLI_RS02735 or CLI_RS18560

21. 11-methyl-3-hydroxy-dodecanoyl-ACP hydro-lyase, EC 4.2.1.59
   11-methyl-3-hydroxy-dodecanoyl-ACP => 11-methyl-trans-dodec-2-enoyl-ACP + Water  (cytosol)

22. 11-methyl-trans-dodec-2-enoyl-ACPNAD+ oxidoreductase (A-specific), EC 1.3.1.9
   11-methyl-trans-dodec-2-enoyl-ACP + proton + Nicotinamide adenine dinucleotide - reduced => 11-methyl-dodecanoyl-ACP + Nicotinamide adenine dinucleotide  (cytosol)

23. 11-methyl-dodecanoyl-ACPmalonyl-[acyl-carrier-protein] C-acyltransferase (decarboxylating), EC 2.3.1.41
   11-methyl-dodecanoyl-ACP + proton + Malonyl-[acyl-carrier protein] => 13-methyl-3-oxo-tetra-decanoyl-ACP + acyl carrier protein + Carbon dioxide  (cytosol)
   Genes: (CLI_RS12935 or CLI_RS18580) and CLI_RS18555

24. 13-methyl-3-oxo-tetra-decanoyl-ACPNADP+ oxidoreductase, EC 1.1.1.100
   13-methyl-3-oxo-tetra-decanoyl-ACP + proton + Nicotinamide adenine dinucleotide phosphate - reduced <=> 13-methyl-3-hydroxy-tetra-decanoyl-ACP + Nicotinamide adenine dinucleotide phosphate  (cytosol)
   Genes: CLI_RS02735 or CLI_RS18560

25. 13-methyl-3-hydroxy-tetra-decanoyl-ACP hydro-lyase, EC 4.2.1.59
   13-methyl-3-hydroxy-tetra-decanoyl-ACP => 13-methyl-trans-tetra-dec-2-enoyl-ACP + Water  (cytosol)

26. 13-methyl-trans-tetra-dec-2-enoyl-ACPNAD+ oxidoreductase (A-specific), EC 1.3.1.9
   13-methyl-trans-tetra-dec-2-enoyl-ACP + proton + Nicotinamide adenine dinucleotide - reduced => 13-methyl-tetra-decanoyl-ACP + Nicotinamide adenine dinucleotide  (cytosol)

27. 13-methyl-tetra-decanoyl-ACPmalonyl-[acyl-carrier-protein] C-acyltransferase (decarboxylating), EC 2.3.1.41
   13-methyl-tetra-decanoyl-ACP + proton + Malonyl-[acyl-carrier protein] => 15-methyl-3-oxo-hexa-decanoyl-ACP + acyl carrier protein + Carbon dioxide  (cytosol)
   Genes: (CLI_RS12935 or CLI_RS18580) and CLI_RS18555

28. 15-methyl-3-oxo-hexa-decanoyl-ACPNADP+ oxidoreductase, EC 1.1.1.100
   15-methyl-3-oxo-hexa-decanoyl-ACP + proton + Nicotinamide adenine dinucleotide phosphate - reduced <=> 15-methyl-3-hydroxy-hexa-decanoyl-ACP + Nicotinamide adenine dinucleotide phosphate  (cytosol)
   Genes: CLI_RS18560 or CLI_RS02735

29. 15-methyl-3-hydroxy-hexa-decanoyl-ACP hydro-lyase, EC 4.2.1.59
   15-methyl-3-hydroxy-hexa-decanoyl-ACP => 15-methyl-trans-hexa-dec-2-enoyl-ACP + Water  (cytosol)

30. 15-methyl-trans-hexa-dec-2-enoyl-ACPNAD+ oxidoreductase (A-specific), EC 1.3.1.9
   15-methyl-trans-hexa-dec-2-enoyl-ACP + proton + Nicotinamide adenine dinucleotide - reduced => 15-methyl-hexa-decanoyl-ACP + Nicotinamide adenine dinucleotide  (cytosol)

31. 4-methyl-3-oxo-hexanoyl-ACPmalonyl-[acyl-carrier-protein] C-acyltransferase (decarboxylating), EC 2.3.1.41
   2-methylbutanoyl-ACP,2-methylbutyryl-ACP + proton + Malonyl-[acyl-carrier protein] => 4-methyl-3-oxo-hexanoyl-ACP + acyl carrier protein + Carbon dioxide  (cytosol)
   Genes: (CLI_RS12935 or CLI_RS18580) and CLI_RS18555

32. 4-methyl-3-oxo-hexanoyl-ACPNADP+ oxidoreductase, EC 1.1.1.100
   4-methyl-3-oxo-hexanoyl-ACP + proton + Nicotinamide adenine dinucleotide phosphate - reduced <=> 4-methyl-3-hydroxy-hexanoyl-ACP + Nicotinamide adenine dinucleotide phosphate  (cytosol)
   Genes: CLI_RS18560 or CLI_RS02735

33. 4-methyl-3-hydroxy-hexanoyl-ACP hydro-lyase, EC 4.2.1.59
   4-methyl-3-hydroxy-hexanoyl-ACP => 4-methyl-trans-hex-2-enoyl-ACP + Water  (cytosol)

34. 4mthex2eACP[c][e]:nad[c]P+ oxidoreductase (A-specific), EC 1.3.1.10
   4-methyl-trans-hex-2-enoyl-ACP + proton + Nicotinamide adenine dinucleotide phosphate - reduced => 4-methyl-hexanoyl-ACP + Nicotinamide adenine dinucleotide phosphate  (cytosol)

35. 4-methyl-hexanoyl-ACPmalonyl-[acyl-carrier-protein] C-acyltransferase (decarboxylating), EC 2.3.1.41
   4-methyl-hexanoyl-ACP + proton + Malonyl-[acyl-carrier protein] => 6-methyl-3-oxo-octanoyl-ACP + acyl carrier protein + Carbon dioxide  (cytosol)
   Genes: (CLI_RS12935 or CLI_RS18580) and CLI_RS18555

36. 6-methyl-3-oxo-octanoyl-ACPNADP+ oxidoreductase, EC 1.1.1.100
   6-methyl-3-oxo-octanoyl-ACP + proton + Nicotinamide adenine dinucleotide phosphate - reduced <=> 6-methyl-3-hydroxy-octanoyl-ACP + Nicotinamide adenine dinucleotide phosphate  (cytosol)
   Genes: CLI_RS18560 or CLI_RS02735

37. 6-methyl-3-hydroxy-octanoyl-ACP hydro-lyase, EC 4.2.1.59
   6-methyl-3-hydroxy-octanoyl-ACP => 6-methyl-trans-oct-2-enoyl-ACP + Water  (cytosol)

38. 6-methyl-trans-oct-2-enoyl-ACPNAD+ oxidoreductase (A-specific), EC 1.3.1.9
   6-methyl-trans-oct-2-enoyl-ACP + proton + Nicotinamide adenine dinucleotide - reduced => 6-methyl-octanoyl-ACP + Nicotinamide adenine dinucleotide  (cytosol)

39. 6-methyl-octanoyl-ACPmalonyl-[acyl-carrier-protein] C-acyltransferase (decarboxylating), EC 2.3.1.41
   6-methyl-octanoyl-ACP + proton + Malonyl-[acyl-carrier protein] => 8-methyl-3-oxo-decanoyl-ACP + acyl carrier protein + Carbon dioxide  (cytosol)
   Genes: (CLI_RS12935 or CLI_RS18580) and CLI_RS18555

40. 8-methyl-3-oxo-decanoyl-ACPNADP+ oxidoreductase, EC 1.1.1.100
   8-methyl-3-oxo-decanoyl-ACP + proton + Nicotinamide adenine dinucleotide phosphate - reduced <=> 8-methyl-3-hydroxy-decanoyl-ACP + Nicotinamide adenine dinucleotide phosphate  (cytosol)
   Genes: CLI_RS18560 or CLI_RS02735

41. 8-methyl-3-hydroxy-decanoyl-ACP hydro-lyase, EC 4.2.1.59
   8-methyl-3-hydroxy-decanoyl-ACP => 8-methyl-trans-dec-2-enoyl-ACP + Water  (cytosol)

42. 8-methyl-trans-dec-2-enoyl-ACPNAD+ oxidoreductase (A-specific), EC 1.3.1.9
   8-methyl-trans-dec-2-enoyl-ACP + proton + Nicotinamide adenine dinucleotide - reduced => 8-methyl-decanoyl-ACP + Nicotinamide adenine dinucleotide  (cytosol)

43. 8-methyl-decanoyl-ACPmalonyl-[acyl-carrier-protein] C-acyltransferase (decarboxylating), EC 2.3.1.41
   8-methyl-decanoyl-ACP + proton + Malonyl-[acyl-carrier protein] => 10-methyl-3-oxo-dodecanoyl-ACP + acyl carrier protein + Carbon dioxide  (cytosol)
   Genes: CLI_RS18555 and (CLI_RS18580 or CLI_RS12935)

44. 10-methyl-3-oxo-dodecanoyl-ACPNADP+ oxidoreductase, EC 1.1.1.100
   10-methyl-3-oxo-dodecanoyl-ACP + proton + Nicotinamide adenine dinucleotide phosphate - reduced <=> 10-methyl-3-hydroxy-dodecanoyl-ACP + Nicotinamide adenine dinucleotide phosphate  (cytosol)
   Genes: CLI_RS02735 or CLI_RS18560

45. 10-methyl-3-hydroxy-dodecanoyl-ACP hydro-lyase, EC 4.2.1.59
   10-methyl-3-hydroxy-dodecanoyl-ACP => 10-methyl-trans-dodec-2-enoyl-ACP + Water  (cytosol)

46. 10mtddec2eACP[c][e]:nad[c]P+ oxidoreductase (A-specific), EC 1.3.1.10
   10-methyl-trans-dodec-2-enoyl-ACP + proton + Nicotinamide adenine dinucleotide phosphate - reduced => 10-methyl-dodecanoyl-ACP + Nicotinamide adenine dinucleotide phosphate  (cytosol)

47. 10-methyl-dodecanoyl-ACPmalonyl-[acyl-carrier-protein] C-acyltransferase (decarboxylating), EC 2.3.1.41
   10-methyl-dodecanoyl-ACP + proton + Malonyl-[acyl-carrier protein] => 12-methyl-3-oxo-tetra-decanoyl-ACP + acyl carrier protein + Carbon dioxide  (cytosol)
   Genes: CLI_RS18555 and (CLI_RS18580 or CLI_RS12935)

48. 12-methyl-3-oxo-tetra-decanoyl-ACPNADP+ oxidoreductase, EC 1.1.1.100
   12-methyl-3-oxo-tetra-decanoyl-ACP + proton + Nicotinamide adenine dinucleotide phosphate - reduced <=> 12-methyl-3-hydroxy-tetra-decanoyl-ACP + Nicotinamide adenine dinucleotide phosphate  (cytosol)
   Genes: CLI_RS02735 or CLI_RS18560

49. 12-methyl-3-hydroxy-tetra-decanoyl-ACP hydro-lyase, EC 4.2.1.59
   12-methyl-3-hydroxy-tetra-decanoyl-ACP => 12-methyl-trans-tetra-dec-2-enoyl-ACP + Water  (cytosol)

50. 12-methyl-trans-tetra-dec-2-enoyl-ACPNAD+ oxidoreductase (A-specific), EC 1.3.1.9
   12-methyl-trans-tetra-dec-2-enoyl-ACP + proton + Nicotinamide adenine dinucleotide - reduced => 12-methyl-tetra-decanoyl-ACP + Nicotinamide adenine dinucleotide  (cytosol)

51. 12-methyl-tetra-decanoyl-ACPmalonyl-[acyl-carrier-protein] C-acyltransferase (decarboxylating), EC 2.3.1.41
   12-methyl-tetra-decanoyl-ACP + proton + Malonyl-[acyl-carrier protein] => 14-methyl-3-oxo-hexa-decanoyl-ACP + acyl carrier protein + Carbon dioxide  (cytosol)
   Genes: (CLI_RS18580 or CLI_RS12935) and CLI_RS18555

52. 14-methyl-3-oxo-hexa-decanoyl-ACPNADP+ oxidoreductase, EC 1.1.1.100
   14-methyl-3-oxo-hexa-decanoyl-ACP + proton + Nicotinamide adenine dinucleotide phosphate - reduced <=> 14-methyl-3-hydroxy-hexa-decanoyl-ACP + Nicotinamide adenine dinucleotide phosphate  (cytosol)
   Genes: CLI_RS02735 or CLI_RS18560

53. 14-methyl-3-hydroxy-hexa-decanoyl-ACP hydro-lyase, EC 4.2.1.59
   14-methyl-3-hydroxy-hexa-decanoyl-ACP => 14-methyl-trans-hexa-dec-2-enoyl-ACP + Water  (cytosol)

54. 14mtpalm2eACP[c][e]:nad[c]P+ oxidoreductase (A-specific), EC 1.3.1.10
   14-methyl-trans-hexa-dec-2-enoyl-ACP + proton + Nicotinamide adenine dinucleotide phosphate - reduced => 14-methyl-hexa-decanoyl-ACP + Nicotinamide adenine dinucleotide phosphate  (cytosol)

55. 4-methyl-pentanoyl-ACPmalonyl-[acyl-carrier-protein] C-acyltransferase (decarboxylating), EC 2.3.1.41
   4-methyl-pentanoyl-ACP + proton + Malonyl-[acyl-carrier protein] => 6-methyl-3-oxo-heptanoyl-ACP + acyl carrier protein + Carbon dioxide  (cytosol)
   Genes: (CLI_RS18580 or CLI_RS12935) and CLI_RS18555

56. 6-methyl-3-oxo-heptanoyl-ACPNADP+ oxidoreductase, EC 1.1.1.100
   6-methyl-3-oxo-heptanoyl-ACP + proton + Nicotinamide adenine dinucleotide phosphate - reduced <=> 6-methyl-3-hydroxy-heptanoyl-ACP + Nicotinamide adenine dinucleotide phosphate  (cytosol)
   Genes: CLI_RS18560 or CLI_RS02735

57. 6-methyl-heptanoyl-ACPmalonyl-[acyl-carrier-protein] C-acyltransferase (decarboxylating), EC 2.3.1.41
   6-methyl-heptanoyl-ACP + proton + Malonyl-[acyl-carrier protein] => 8-methyl-3-oxo-nonanoyl-ACP + acyl carrier protein + Carbon dioxide  (cytosol)
   Genes: CLI_RS18555 and (CLI_RS18580 or CLI_RS12935)

58. 8-methyl-3-oxo-nonanoyl-ACPNADP+ oxidoreductase, EC 1.1.1.100
   8-methyl-3-oxo-nonanoyl-ACP + proton + Nicotinamide adenine dinucleotide phosphate - reduced <=> 8-methyl-3-hydroxy-nonanoyl-ACP + Nicotinamide adenine dinucleotide phosphate  (cytosol)
   Genes: CLI_RS18560 or CLI_RS02735

59. 8-methyl-nonanoyl-ACPmalonyl-[acyl-carrier-protein] C-acyltransferase (decarboxylating), EC 2.3.1.41
   8-methyl-nonanoyl-ACP + proton + Malonyl-[acyl-carrier protein] => 10-methyl-3-oxo-undecanoyl-ACP + acyl carrier protein + Carbon dioxide  (cytosol)
   Genes: (CLI_RS18580 or CLI_RS12935) and CLI_RS18555

60. 10-methyl-3-oxo-undecanoyl-ACPNADP+ oxidoreductase, EC 1.1.1.100
   10-methyl-3-oxo-undecanoyl-ACP + proton + Nicotinamide adenine dinucleotide phosphate - reduced <=> 10-methyl-3-hydroxy-undecanoyl-ACP + Nicotinamide adenine dinucleotide phosphate  (cytosol)
   Genes: CLI_RS18560 or CLI_RS02735

61. 3-hydroxyacyl-CoA ((R)-3-hydroxybutanoyl-CoA), EC 4.2.1.55
   (R)-3-hydroxybutanoyl-CoA(4-) <=> crotonoyl-CoA(4-) + Water  (cytosol)
   Genes: CLI_RS16295

62. 3-hydroxyacyl-CoA dehydratase (3-hydroxybutanoyl-CoA), EC 4.2.1.17
   (S)-3-hydroxybutanoyl-CoA(4-) <=> crotonoyl-CoA(4-) + Water  (cytosol)

63. Fatty-Acid- Coenzyme A Ligase (Tetradecanoate), EC 6.2.1.3
   ATP + Coenzyme A + tetradecanoate (n-C14:0) => AMP + Diphosphate + Tetradecanoyl-CoA (n-C14:0CoA)  (cytosol)
   Genes: CLI_RS12930

64. C160 Fatty Acid Activation, EC 6.2.1.3
   ATP + Coenzyme A + Hexadecanoate (n-C16:0) => AMP + Palmitoyl-CoA (n-C16:0CoA) + Diphosphate  (cytosol)
   Genes: CLI_RS12930

65. Fatty-Acid- Coenzyme A Ligase (Hexadecenoate)
   ATP + Coenzyme A + Hexadecenoate (n-C16:1) <=> AMP + Hexadecenoyl-CoA (n-C16:1CoA) + Diphosphate  (cytosol)
   Genes: CLI_RS12930

66. C180 Fatty Acid Activation, EC 6.2.1.3
   ATP + Coenzyme A + octadecanoate (n-C18:0) => AMP + Diphosphate + Stearoyl-CoA (n-C18:0CoA)  (cytosol)
   Genes: CLI_RS12930

67. C181 Fatty Acid Activation, EC 6.2.1.3
   ATP + Coenzyme A + octadecenoate (n-C18:1) => AMP + Octadecenoyl-CoA (n-C18:1CoA) + Diphosphate  (cytosol)
   Genes: CLI_RS12930

68. fatty-acid--CoA ligase (ANTEISO15), EC 6.2.1.3
   ATP + Coenzyme A + Fatty acid (Anteiso-C15:0) <=> fa4coa,Anteiso-C15:0 CoA Anteisopentadecanoyl-CoA + AMP + Diphosphate  (cytosol)
   Genes: CLI_RS12930

69. fatty-acid--CoA ligase (ANTEISO17), EC 6.2.1.3
   ATP + Coenzyme A + Fatty acid (Anteiso-C17:0) <=> fa12coa,Anteiso-C17:0 CoA Anteisoheptadecanoyl-CoA + AMP + Diphosphate  (cytosol)
   Genes: CLI_RS12930

70. fatty-acid--CoA ligase (ISO14), EC 6.2.1.3
   ATP + Coenzyme A + Fatty acid (Iso-C14:0) <=> AMP + fa1coa,Iso-C14:0 CoA Isotetradecanoyl-CoA + Diphosphate  (cytosol)
   Genes: CLI_RS12930

71. fatty-acid--CoA ligase (ISO15), EC 6.2.1.3
   ATP + Coenzyme A + Fatty acid (Iso-C15:0) <=> AMP + fa3coa,Iso-C15:0 CoA Isopentadecanoyl-CoA + Diphosphate  (cytosol)
   Genes: CLI_RS12930

72. fatty-acid--CoA ligase (ISO16), EC 6.2.1.3
   ATP + Coenzyme A + Fatty acid (iso-C16:0) <=> AMP + fa6coa,Iso-C16:0 CoA Isohexadecanoyl-CoA + Diphosphate  (cytosol)
   Genes: CLI_RS12930

73. fatty-acid--CoA ligase (ISO17), EC 6.2.1.3
   ATP + Coenzyme A + Fatty acid (Iso-C17:0) <=> AMP + fa11coa, Iso-C17:0 CoA Isoheptadecanoyl-CoA + Diphosphate  (cytosol)
   Genes: CLI_RS12930

74. 3-hydroxyacyl-CoA dehydrogenase (acetoacetyl-CoA), EC 1.1.1.35
   Acetoacetyl-CoA + proton + Nicotinamide adenine dinucleotide - reduced <=> (S)-3-hydroxybutanoyl-CoA(4-) + Nicotinamide adenine dinucleotide  (cytosol)

75. beta-ketoacyl-ACP synthase, EC 2.3.1.41
   Acetyl-ACP + proton + Malonyl-[acyl-carrier protein] => acyl carrier protein + Acetoacetyl-ACP + Carbon dioxide  (cytosol)
   Genes: (CLI_RS12935 or CLI_RS18580) and CLI_RS18555

76. 3-oxoacyl-[acyl-carrier-protein] reductase (n-C4:0), EC 1.1.1.100
   Acetoacetyl-ACP + proton + Nicotinamide adenine dinucleotide phosphate - reduced <=> (3R)-3-Hydroxyacyl-[acyl-carrier protein] + Nicotinamide adenine dinucleotide phosphate  (cytosol)
   Genes: CLI_RS02735 or CLI_RS18560

77. 3-hydroxyacyl-[acyl-carrier-protein] dehydratase (n-C4:0), EC 4.2.1.59
   (3R)-3-Hydroxyacyl-[acyl-carrier protein] => But-2-enoyl-[acyl-carrier protein] + Water  (cytosol)

78. enoyl-[acyl-carrier-protein] reductase (NADH) (n-C4:0), EC 1.3.1.9
   But-2-enoyl-[acyl-carrier protein] + proton + Nicotinamide adenine dinucleotide - reduced => Butyryl-ACP (n-C4:0ACP) + Nicotinamide adenine dinucleotide  (cytosol)

79. 3-oxoacyl-[acyl-carrier-protein] synthase (n-C6:0), EC 2.3.1.41
   Butyryl-ACP (n-C4:0ACP) + proton + Malonyl-[acyl-carrier protein] => 3-Oxohexanoyl-[acyl-carrier protein] + acyl carrier protein + Carbon dioxide  (cytosol)
   Genes: (CLI_RS18580 or CLI_RS12935) and CLI_RS18555

80. 3-oxoacyl-[acyl-carrier-protein] reductase (n-C6:0), EC 1.1.1.100
   3-Oxohexanoyl-[acyl-carrier protein] + proton + Nicotinamide adenine dinucleotide phosphate - reduced <=> (R)-3-Hydroxyhexanoyl-[acyl-carrier protein] + Nicotinamide adenine dinucleotide phosphate  (cytosol)
   Genes: CLI_RS02735 or CLI_RS18560

81. 3-hydroxyacyl-[acyl-carrier-protein] dehydratase (n-C6:0), EC 4.2.1.59
   (R)-3-Hydroxyhexanoyl-[acyl-carrier protein] => Water + trans-Hex-2-enoyl-[acyl-carrier protein]  (cytosol)

82. enoyl-[acyl-carrier-protein] reductase (NADH) (n-C6:0), EC 1.3.1.9
   proton + Nicotinamide adenine dinucleotide - reduced + trans-Hex-2-enoyl-[acyl-carrier protein] => Hexanoyl-ACP (n-C6:0ACP) + Nicotinamide adenine dinucleotide  (cytosol)

83. 3-oxoacyl-[acyl-carrier-protein] synthase (n-C8:0), EC 2.3.1.41
   proton + Hexanoyl-ACP (n-C6:0ACP) + Malonyl-[acyl-carrier protein] => 3-Oxooctanoyl-[acyl-carrier protein] + acyl carrier protein + Carbon dioxide  (cytosol)
   Genes: (CLI_RS12935 or CLI_RS18580) and CLI_RS18555

84. 3-oxoacyl-[acyl-carrier-protein] reductase (n-C8:0), EC 1.1.1.100
   3-Oxooctanoyl-[acyl-carrier protein] + proton + Nicotinamide adenine dinucleotide phosphate - reduced <=> (R)-3-Hydroxyoctanoyl-[acyl-carrier protein] + Nicotinamide adenine dinucleotide phosphate  (cytosol)
   Genes: CLI_RS18560 or CLI_RS02735

85. 3-hydroxyacyl-[acyl-carrier-protein] dehydratase (n-C8:0), EC 4.2.1.59
   (R)-3-Hydroxyoctanoyl-[acyl-carrier protein] => Water + trans-Oct-2-enoyl-[acyl-carrier protein]  (cytosol)

86. enoyl-[acyl-carrier-protein] reductase (NADH) (n-C8:0), EC 1.3.1.9
   proton + Nicotinamide adenine dinucleotide - reduced + trans-Oct-2-enoyl-[acyl-carrier protein] => Nicotinamide adenine dinucleotide + Octanoyl-ACP (n-C8:0ACP)  (cytosol)

87. 3-oxoacyl-[acyl-carrier-protein] synthase (n-C10:0), EC 2.3.1.41
   proton + Malonyl-[acyl-carrier protein] + Octanoyl-ACP (n-C8:0ACP) => 3-Oxodecanoyl-[acyl-carrier protein] + acyl carrier protein + Carbon dioxide  (cytosol)
   Genes: CLI_RS18555 and (CLI_RS12935 or CLI_RS18580)

88. 3-oxoacyl-[acyl-carrier-protein] reductase (n-C10:0), EC 1.1.1.100
   3-Oxodecanoyl-[acyl-carrier protein] + proton + Nicotinamide adenine dinucleotide phosphate - reduced <=> (R)-3-Hydroxydecanoyl-[acyl-carrier protein] + Nicotinamide adenine dinucleotide phosphate  (cytosol)
   Genes: CLI_RS02735 or CLI_RS18560

89. 3-hydroxyacyl-[acyl-carrier-protein] dehydratase (n-C10:0), EC 4.2.1.59
   (R)-3-Hydroxydecanoyl-[acyl-carrier protein] => Water + trans-Dec-2-enoyl-[acyl-carrier protein]  (cytosol)

90. enoyl-[acyl-carrier-protein] reductase (NADH) (n-C10:0), EC 1.3.1.9
   proton + Nicotinamide adenine dinucleotide - reduced + trans-Dec-2-enoyl-[acyl-carrier protein] => Decanoyl-ACP (n-C10:0ACP) + Nicotinamide adenine dinucleotide  (cytosol)

91. 3-oxoacyl-[acyl-carrier-protein] synthase (n-C12:0), EC 2.3.1.41
   Decanoyl-ACP (n-C10:0ACP) + proton + Malonyl-[acyl-carrier protein] => 3-Oxododecanoyl-[acyl-carrier protein] + acyl carrier protein + Carbon dioxide  (cytosol)
   Genes: CLI_RS18555 and (CLI_RS18580 or CLI_RS12935)

92. 3-oxoacyl-[acyl-carrier-protein] reductase (n-C12:0), EC 1.1.1.100
   3-Oxododecanoyl-[acyl-carrier protein] + proton + Nicotinamide adenine dinucleotide phosphate - reduced <=> (R)-3-Hydroxydodecanoyl-[acyl-carrier protein] + Nicotinamide adenine dinucleotide phosphate  (cytosol)
   Genes: CLI_RS02735 or CLI_RS18560

93. 3-hydroxyacyl-[acyl-carrier-protein] dehydratase (n-C12:0), EC 4.2.1.59
   (R)-3-Hydroxydodecanoyl-[acyl-carrier protein] => Water + trans-Dodec-2-enoyl-[acyl-carrier protein]  (cytosol)

94. enoyl-[acyl-carrier-protein] reductase (NADH) (n-C12:0), EC 1.3.1.9
   proton + Nicotinamide adenine dinucleotide - reduced + trans-Dodec-2-enoyl-[acyl-carrier protein] => Dodecanoyl-ACP (n-C12:0ACP) + Nicotinamide adenine dinucleotide  (cytosol)

95. 3-oxoacyl-[acyl-carrier-protein] synthase (n-C14:0), EC 2.3.1.41
   Dodecanoyl-ACP (n-C12:0ACP) + proton + Malonyl-[acyl-carrier protein] => 3-Oxotetradecanoyl-[acyl-carrier protein] + acyl carrier protein + Carbon dioxide  (cytosol)
   Genes: (CLI_RS18580 or CLI_RS12935) and CLI_RS18555

96. 3-oxoacyl-[acyl-carrier-protein] reductase (n-C14:0), EC 1.1.1.100
   3-Oxotetradecanoyl-[acyl-carrier protein] + proton + Nicotinamide adenine dinucleotide phosphate - reduced <=> (R)-3-Hydroxytetradecanoyl-[acyl-carrier protein] + Nicotinamide adenine dinucleotide phosphate  (cytosol)
   Genes: CLI_RS02735 or CLI_RS18560

97. 3-hydroxyacyl-[acyl-carrier-protein] dehydratase (n-C14:0), EC 4.2.1.59
   (R)-3-Hydroxytetradecanoyl-[acyl-carrier protein] => Water + trans-Tetradec-2-enoyl-[acyl-carrier protein]  (cytosol)

98. enoyl-[acyl-carrier-protein] reductase (NADH) (n-C14:0), EC 1.3.1.9
   proton + Nicotinamide adenine dinucleotide - reduced + trans-Tetradec-2-enoyl-[acyl-carrier protein] => Myristoyl-ACP (n-C14:0ACP) + Nicotinamide adenine dinucleotide  (cytosol)

99. 3-oxoacyl-[acyl-carrier-protein] synthase (n-C16:0), EC 2.3.1.41
   proton + Malonyl-[acyl-carrier protein] + Myristoyl-ACP (n-C14:0ACP) => 3-Oxohexadecanoyl-[acyl-carrier protein] + acyl carrier protein + Carbon dioxide  (cytosol)
   Genes: (CLI_RS18580 or CLI_RS12935) and CLI_RS18555

100. 3-oxoacyl-[acyl-carrier-protein] reductase (n-C16:0), EC 1.1.1.100
   3-Oxohexadecanoyl-[acyl-carrier protein] + proton + Nicotinamide adenine dinucleotide phosphate - reduced <=> R-3-hydroxypalmitoyl-[acyl-carrier protein] + Nicotinamide adenine dinucleotide phosphate  (cytosol)
   Genes: CLI_RS02735 or CLI_RS18560

101. 3-hydroxyacyl-[acyl-carrier-protein] dehydratase (n-C16:0), EC 4.2.1.59
   R-3-hydroxypalmitoyl-[acyl-carrier protein] => Water + trans-Hexadec-2-enoyl-[acyl-carrier protein]  (cytosol)

102. enoyl-[acyl-carrier-protein] reductase (NADH) (n-C16:0), EC 1.3.1.9
   proton + Nicotinamide adenine dinucleotide - reduced + trans-Hexadec-2-enoyl-[acyl-carrier protein] => Nicotinamide adenine dinucleotide + Palmitoyl-ACP (n-C16:0ACP)  (cytosol)

103. 3-oxoacyl-[acyl-carrier-protein] synthase (n-C18:0), EC 2.3.1.41
   proton + Malonyl-[acyl-carrier protein] + Palmitoyl-ACP (n-C16:0ACP) => 3-Oxooctadecanoyl-[acyl-carrier protein] + acyl carrier protein + Carbon dioxide  (cytosol)
   Genes: CLI_RS18555 and (CLI_RS12935 or CLI_RS18580)

104. 3-oxoacyl-[acyl-carrier-protein] reductase (n-C18:0), EC 1.1.1.100
   3-Oxooctadecanoyl-[acyl-carrier protein] + proton + Nicotinamide adenine dinucleotide phosphate - reduced <=> (R)-3-Hydroxyoctadecanoyl-[acyl-carrier protein] + Nicotinamide adenine dinucleotide phosphate  (cytosol)
   Genes: CLI_RS02735 or CLI_RS18560

105. 3-hydroxyacyl-[acyl-carrier-protein] dehydratase (n-C18:0), EC 4.2.1.59
   (R)-3-Hydroxyoctadecanoyl-[acyl-carrier protein] => Water + trans-octadec-2-enoyl-[acyl-carrier protein]  (cytosol)

106. enoyl-[acyl-carrier-protein] reductase (NADH) (n-C18:0), EC 1.3.1.9
   proton + Nicotinamide adenine dinucleotide - reduced + trans-octadec-2-enoyl-[acyl-carrier protein] => Nicotinamide adenine dinucleotide + Octadecanoyl-ACP (n-C18:0ACP)  (cytosol)

107. Palmitoyl Coenzyme A Hydrolase
   arachidyl coenzyme A + Water <=> arachidate + Coenzyme A + proton  (cytosol)
   Genes: WP_003401933.1

Subsystem: Fatty acid synthesis